Dorea_formicigenerans (ChildrenGutMicrobialGEMs): Phenylalanine, tyrosine and tryptophan biosynthesis
Organism: Dorea formicigenerans
15 reactions.

reaction | equation | compartment | EC | gene rule | PMID
rxn01332: Phosphoenolpyruvate:D-erythrose-4-phosphate | H2O + Phosphoenolpyruvate + D-Erythrose4-phosphate → H+ + Phosphate + DAHP | cyrosol | 2.5.1.54 | - | -
rxn02212: 2-Dehydro-3-deoxy-D-arabino-heptonate 7-phosphate phosphate-lyase | DAHP → H+ + Phosphate + 5-Dehydroquinate | cyrosol | 4.2.3.4 | - | -
rxn02213: 3-Dehydroquinate hydro-lyase | 5-Dehydroquinate → H2O + 3-Dehydroshikimate | cyrosol | 4.2.1.10 | - | -
rxn01740: Shikimate:NADP+ 5-oxidoreductase | NADP + Shikimate ⇌ H+ + NADPH + 3-Dehydroshikimate | cyrosol | 1.1.1.25 | - | -
rxn01682: (1S,2R)-1-C-(indol-3-yl)glycerol 3-phosphate | Indoleglycerol phosphate ⇌ Glyceraldehyde3-phosphate + indol | cyrosol | 4.1.2.8 | - | -
rxn00474: L-Serine hydro-lyase (adding indoleglycerol-phosphate) | L-Serine + indol → H2O + L-Tryptophan | cyrosol | 4.2.1.122 | - | -
rxn01270: L-Aspartate:2-oxoglutarate aminotransferase | Oxaloacetate + Pretyrosine ⇌ L-Aspartate + Prephenate | cyrosol | 2.6.1.57 | - | -
rxn01000: Prephenate hydro-lyase (decarboxylating) | H+ + Prephenate ⇌ CO2 + H2O + Phenylpyruvate | cyrosol | 4.2.1.51 | - | -
rxn01269: Prephenate:NADP+ oxidoreductase(decarboxylating) | NADP + Prephenate → CO2 + NADPH + p-hydroxyphenylpyruvate | cyrosol | 1.3.1.13 | - | -
rxn01268: Prephenate:NAD+ oxidoreductase(decarboxylating) | NAD + Prephenate → CO2 + NADH + p-hydroxyphenylpyruvate | cyrosol | 1.3.1.12 | - | -
rxn01256: Chorismate pyruvatemutase | Prephenate → Chorismate | cyrosol | 5.4.99.5 | unknown gene | -
rxn00726: Chorismate pyruvate-lyase (amino-accepting) | NH3 + Chorismate → H+ + H2O + Pyruvate + Anthranilate | cyrosol | 4.1.3.27 | - | -
rxn00727: Chorismate pyruvate-lyase (amino-accepting) | L-Glutamine + Chorismate → H+ + L-Glutamate + Pyruvate + Anthranilate | cyrosol | 4.1.3.27 | - | -
rxn01255: 5-O-(1-Carboxyvinyl)-3-phosphoshikimate phosphate-lyase | 5-O--1-Carboxyvinyl-3-phosphoshikimate → H+ + Phosphate + Chorismate | cyrosol | 4.2.3.5 | - | -
rxn01739: ATP:shikimate 3-phosphotransferase | ATP + Shikimate ⇌ ADP + 3-phosphoshikimate | cyrosol | 2.7.1.71 | - | -